A KEGG organism pathway
Organism: Corynebacterium sp. Z-1 (Prokaryotes > Bacteria > Actinomycetota > Corynebacterium)
Genes are placed on KEGG's reference pathway by orthology. The organism may not use every step.
Only part of this genome's gene assignments is listed here.

[Reaction sequence 1 (genes listed for only part of it)]
(1) D-Fructose 6-phosphate => D-Glucosamine 6-phosphate. L-Glutamine + D-Fructose 6-phosphate <=> L-Glutamate + D-Glucosamine 6-phosphate (R00768, EC 2.6.1.16). Catalysed by glutamine---fructose-6-phosphate transaminase (isomerizing): glmS (RIU96_04400).
(2) D-Glucosamine 6-phosphate => alpha-D-Glucosamine 1-phosphate. alpha-D-Glucosamine 1-phosphate <=> D-Glucosamine 6-phosphate (R02060, EC 5.4.2.10). Catalysed by phosphoglucosamine mutase: glmM (RIU96_04375).
(3) alpha-D-Glucosamine 1-phosphate => N-Acetyl-alpha-D-glucosamine 1-phosphate. Acetyl-CoA + alpha-D-Glucosamine 1-phosphate <=> CoA + N-Acetyl-alpha-D-glucosamine 1-phosphate (R05332, EC 2.3.1.157). Catalysed by bifunctional UDP-N-acetylglucosamine pyrophosphorylase / glucosamine-1-phosphate N-acetyltransferase: glmU (RIU96_06200).
(4) N-Acetyl-alpha-D-glucosamine 1-phosphate => UDP-N-acetyl-alpha-D-glucosamine. UTP + N-Acetyl-alpha-D-glucosamine 1-phosphate <=> Diphosphate + UDP-N-acetyl-alpha-D-glucosamine (R00416, EC 2.7.7.23). Catalysed by bifunctional UDP-N-acetylglucosamine pyrophosphorylase / glucosamine-1-phosphate N-acetyltransferase: glmU.
(5) UDP-N-acetyl-alpha-D-glucosamine => UDP-N-acetyl-3-(1-carboxyvinyl)-D-glucosamine. Phosphoenolpyruvate + UDP-N-acetyl-alpha-D-glucosamine <=> UDP-N-acetyl-3-(1-carboxyvinyl)-D-glucosamine + Orthophosphate (R00660, EC 2.5.1.7). Catalysed by UDP-N-acetylglucosamine 1-carboxyvinyltransferase: murA (RIU96_00005).
(6) UDP-N-acetyl-3-(1-carboxyvinyl)-D-glucosamine => UDP-N-acetylmuramate. Reaction R03191 or R03192.

[Reaction sequence 2 (genes listed for only part of it)]
(1) alpha-D-Glucose => alpha-D-Glucose 6-phosphate. ATP + alpha-D-Glucose <=> ADP + alpha-D-Glucose 6-phosphate (R01786, EC 2.7.1.2). Catalysed by glucokinase: RIU96_10275. Alternatively: Polyphosphate + alpha-D-Glucose <=> Polyphosphate + alpha-D-Glucose 6-phosphate (R02189, EC 2.7.1.63). Catalysed by polyphosphate glucokinase: RIU96_09130.
(2) alpha-D-Glucose 6-phosphate => D-Glucose 1-phosphate. D-Glucose 1-phosphate <=> alpha-D-Glucose 6-phosphate (R00959, EC 5.4.2.2). Catalysed by phosphoglucomutase: pgm (RIU96_11890).
(3) D-Glucose 1-phosphate => UDP-glucose. Reaction R00289.

[Reaction sequence 3 (genes listed for only part of it)]
(1) D-Fructose 6-phosphate <=> D-Mannose 6-phosphate. D-Mannose 6-phosphate <=> D-Fructose 6-phosphate (R00772, EC 5.3.1.8). Catalysed by mannose-6-phosphate isomerase: manA (RIU96_02450).
(2) D-Mannose 6-phosphate <=> D-Mannose 1-phosphate (R01818, EC 5.4.2.8). Catalysed by phosphomannomutase: RIU96_05015.
(3) D-Mannose 1-phosphate => GDP-mannose. Reaction R00885.

[Further reactions]
* dTDP-glucose => dTDP-4-oxo-6-deoxy-D-glucose. dTDP-glucose <=> dTDP-4-oxo-6-deoxy-D-glucose + H2O (R06513, EC 4.2.1.46). Catalysed by dTDP-glucose 4,6-dehydratase: rfbB (RIU96_03555).
* UDP-glucose <=> UDP-alpha-D-galactose (R00291, EC 5.1.3.2). Catalysed by UDP-glucose 4-epimerase: galE (RIU96_03810), galE (RIU96_09180).
* D-Glucose 1-phosphate => ADP-glucose. ATP + D-Glucose 1-phosphate <=> Diphosphate + ADP-glucose (R00948, EC 2.7.7.27). Catalysed by glucose-1-phosphate adenylyltransferase: glgC (RIU96_06940).
* alpha-D-Glucose 6-phosphate <=> D-Fructose 6-phosphate (R13199, EC 5.3.1.9). Catalysed by glucose-6-phosphate isomerase: pgi (RIU96_05815).
* UDP-glucose => UDP-6-sulfoquinovose. UDP-glucose + Sulfite <=> UDP-6-sulfoquinovose + H2O (R05775, EC 3.13.1.1). Catalysed by UDP-sulfoquinovose synthase: RIU96_06095.

This pathway is Biosynthesis of nucleotide sugars - Corynebacterium sp. Z-1.
KEGG pathway core01250
Class: Pathway map

[Modules complete in this genome]
* UDP-Glc biosynthesis, Glc => UDP-Glc (M00549)
* dTDP-L-Rha biosynthesis, Glc-1P => dTDP-L-Rha (M00793)
* UDP-GlcNAc biosynthesis, prokaryotes, Fru-6P => UDP-GlcNAc (M00909)
* UDP-MurNAc biosynthesis, Fru-6P => UDP-MurNAc (M00995)
* UDP-Galf biosynthesis, UDP-Glc => UDP-Galf (M01004)
* GDP-Man biosynthesis, Fru-6P => GDP-Man (M01000)
